Nostoc_sp__PCC_7120_net_KBase_model (jackmeersman/ComputationalBiologyResearch): Exchange and demand reactions
Organism: Nostoc sp. PCC 7120 = FACHB-418
83 reactions.

Boundary reactions, extracellular_0, both ways: H+; Adenosine; Pb; L-alanylglycine; Deoxyuridine; ala-L-Thr-L; PPi; ala-L-glu-L; Cd2+; Cbl; Inosine; Glycerol-3-phosphate; H2O; L-Glutamate; Na+; Cytidine; Ca2+; Cu2+; L-Leucine; Thymidine; Cys-Gly; NH3; Fe2+; Gly-Met; Phosphate; Deoxyadenosine; Zn2+; Uridine; ala-L-asp-L; Deoxycytidine; Gly-Phe; Spermidine; Ferrichrome; Gly-Cys; Deoxyguanosine; Putrescine; Gly-Gln; Deoxyinosine; Citrate; fe3; Vitamin B12r; Mg; K+; Thyminose; L-Lactate; Arsenate; BET; Gly-Tyr; Sulfate; L-Proline; Mn2+; Co2+; Cl-; Hg2+; Ala-Leu; gly-asp-L; Fe(III)dicitrate; D-Ribose; HYXN; gly-pro-L; H2S2O3; Gly-Leu; L-Isoleucine; BIOT; O2; Vitamin B12; gly-glu-L; Ala-Gln; Arsenite; met-L-ala-L; L-Valine; gly-asn-L; Ala-His; CO2; 4-Hydroxybenzoate; meso-2,6-Diaminopimelate; ocdca; Myristic acid; Riboflavin; Thiamine phosphate; Folate.

Boundary reactions, cytosol_0, both ways: glycogen(n-1); Biomass.